Pathway: beta-Lactam resistance - Acetobacter pasteurianus IFO 3283-12
KEGG pathway apg01501
Organism: Acetobacter pasteurianus IFO 3283-12 (Prokaryotes > Bacteria > Alphaproteobacteria > Acetobacter)
Derived from the reference map by orthology, which does not show that the pathway is active here.
Only part of this genome's gene assignments is listed here.
Class: Human Diseases > Drug resistance: antimicrobial

Interactions and regulation (reference wiring, genes placed by orthology)
* Key: -> activation, -| inhibition, => induced expression, =| repressed expression, --- binding, -+- dissociation, ..> indirect effect, -/- lost interaction, ... state change.
* beta-Lactam antibiotics -| APA12_00650 [mrcA]; ftsI; the complex of acrB + nodT

Genes
* acrB (APA12_01400): membrane fusion protein, multidrug efflux system [K03585]
* acrB (APA12_09210): membrane fusion protein, multidrug efflux system [K03585]
* ftsI (APA12_18930): cell division transpeptidase protein FtsI [K03587; EC 3.4.16.4]
* APA12_00650: penicillin-binding protein 1A [K05366; EC 2.4.99.28, 3.4.16.4]
* ftsI (APA12_00730): cell division transpeptidase protein FtsI [K05515; EC 3.4.16.4]
* acrB (APA12_01410): multidrug efflux pump [K18138]
* acrB (APA12_09200): multidrug efflux pump [K18138]
* nodT (APA12_01420): outer membrane protein, multidrug efflux system [K18139]
* nodT (APA12_09220): outer membrane protein, multidrug efflux system [K18139]
* nodT (APA12_09620): outer membrane protein, multidrug efflux system [K18139]
